Methane metabolism in an organism or community that the file does not name
Subsystem of bin90.mdl (vicru93/Community-scale-metabolic-modelling-in-AD), a genome-scale metabolic model of an organism or community that the file does not name. It holds 3 reactions and 6 genes.
The model file names no subsystems; reactions are grouped by the subsystem or pathway that their identifiers have in BiGG, VMH, KEGG or MetaCyc, so a group may be only a fragment of its pathway.

reaction | equation | compartment | EC | gene rule | PMID
rxn00545_c0: ATP:D-fructose-6-phosphate 1-phosphotransferase | ATP + D-fructose-6-phosphate -> ADP + H+ + D-fructose-1,6-bisphosphate | cytosol | 2.7.1.11 | bin90.fa_assembly.RAST.CDS.1868 and bin90.fa_assembly.RAST.CDS.1868_mRNA | -
rxn00786_c0: D-fructose-1,6-bisphosphate D-glyceraldehyde-3-phosphate-lyase (glycerone-phosphate-forming) | D-fructose-1,6-bisphosphate <-> Glycerone-phosphate + Glyceraldehyde3-phosphate | cytosol | 4.1.2.13 | bin90.fa_assembly.RAST.CDS.2472 and bin90.fa_assembly.RAST.CDS.2433_mRNA and bin90.fa_assembly.RAST.CDS.2472_mRNA and bin90.fa_assembly.RAST.CDS.2433 | -
rxn04791_c0: S-(hydroxymethyl)glutathione synthase | GSH + Formaldehyde <-> S-(Hydroxymethyl)glutathione | cytosol | 4.4.1.22 | - | -

Genes: bin90.fa_assembly.RAST.CDS.1868, bin90.fa_assembly.RAST.CDS.1868_mRNA, bin90.fa_assembly.RAST.CDS.2472, bin90.fa_assembly.RAST.CDS.2433_mRNA, bin90.fa_assembly.RAST.CDS.2472_mRNA, bin90.fa_assembly.RAST.CDS.2433